One subsystem of 725.21 (emmamglass/Bacterial_Pathogens_GENRE_Database), a genome-scale metabolic model of Haemophilus influenzae biotype aegyptius: 3 reactions and 4 genes.
The model file names no subsystems; reactions are grouped by the subsystem or pathway that their identifiers have in BiGG, VMH, KEGG or MetaCyc, so a group may be only a fragment of its pathway.
Identifiers like hif:HIBPF_11360 are KEGG genes, often of other species, which seem to stand in for this genome's matching genes.

- UDP-MurNAc + ATP + L-Alanine => UDP-N-acetylmuramoyl-L-alanine + ADP + Phosphate + H+ in the cytosol. UDP-N-acetylmuramate:L-alanine ligase (ADP-forming) (EC 6.3.2.8), encoded by hif:HIBPF_11360 or cpor:BED41_07550.
- D-Glutamate + UDP-N-acetylmuramoyl-L-alanine + ATP => UDP-N-acetylmuramoyl-L-alanyl-D-glutamate + ADP + Phosphate + H+ in the cytosol. UDP-N-acetylmuramoyl-L-alanine:D-glutamate ligase(ADP-forming) (EC 6.3.2.9), encoded by hif:HIBPF_11390.
- L-Glutamate <=> D-Glutamate in the cytosol. Glutamate Racemase (EC 5.1.1.3), encoded by hif:HIBPF_20600.

Genes: hif:HIBPF_11360, cpor:BED41_07550, hif:HIBPF_11390, hif:HIBPF_20600

Subsystem: D-Glutamine and D-glutamate metabolism